Alternate Carbon Metabolism in Sanguibacter keddieii DSM 10542
Subsystem of KBase model GCF_000024925.1, a genome-scale metabolic model of Sanguibacter keddieii DSM 10542. It holds 6 reactions and 14 genes.
The model file names no subsystems; reactions are grouped by the subsystem or pathway that their identifiers have in BiGG, VMH, KEGG or MetaCyc, so a group may be only a fragment of its pathway.

1. Lactose galactohydrolase, EC 3.2.1.108, 3.2.1.23
   H2O + LACT <=> D-Glucose + Galactose  (cytosol)
   Genes: SKED_RS05695 and SKED_RS16315 and SKED_RS06445 and SKED_RS15955 and SKED_RS13595 and SKED_RS01920 and SKED_RS03235 and SKED_RS04950 and SKED_RS07025 and SKED_RS03190 and SKED_RS18270 and SKED_RS16955

2. Maltodextrin glucosidase (maltopentaose)
   H2O + Maltopentaose <=> D-Glucose + Maltotetraose  (cytosol)
   Genes: SKED_RS15475

3. Maltodextrin glucosidase (maltohexaose)
   H2O + Maltohexaose <=> D-Glucose + Maltopentaose  (cytosol)
   Genes: SKED_RS15475

4. Maltodextrin glucosidase (maltotetraose)
   H2O + Maltotetraose <=> D-Glucose + Amylotriose  (cytosol)
   Genes: SKED_RS15475

5. Maltodextrin glucosidase (maltoheptaose)
   H2O + Maltoheptaose <=> D-Glucose + Maltohexaose  (cytosol)
   Genes: SKED_RS15475

6. Amylomaltase (maltohexaose), EC 2.4.1.25
   Maltose + Maltohexaose <=> D-Glucose + Maltoheptaose  (cytosol)
   Genes: SKED_RS19145

Genes: SKED_RS15475, SKED_RS05695, SKED_RS16315, SKED_RS06445, SKED_RS15955, SKED_RS13595, SKED_RS01920, SKED_RS03235, SKED_RS04950, SKED_RS07025, SKED_RS03190, SKED_RS18270, SKED_RS16955, SKED_RS19145